KBase model GCF_001688625.2: Phenylalanine metabolism
Organism: Flavonifractor plautii
5 reactions and 8 genes.
The model file names no subsystems; reactions are grouped by the subsystem or pathway that their identifiers have in BiGG, VMH, KEGG or MetaCyc, so a group may be only a fragment of its pathway.

1. acetaldehyde:NAD+ oxidoreductase (CoA-acetylating) (rxn00171_c0), EC 1.2.1.10
   NAD + CoA + Acetaldehyde ⇌ NADH + Acetyl-CoA + H+  (cytosol)
   Genes: A4U99_RS02305 and A4U99_RS13605

2. (S)-3-hydroxyacyl-CoA:NAD+ oxidoreductase (rxn04750_c0), EC 1.1.1.157, 1.1.1.35
   NAD + 4 H+ + (3S)-3-Hydroxyadipyl-CoA ⇌ NADH + 3-Oxoadipyl-CoA  (cytosol)
   Genes: A4U99_RS16300 and A4U99_RS15415 and A4U99_RS02455

3. 4-hydroxy-2-oxopentanoate pyruvate-lyase (acetaldehyde-forming) (rxn00540_c0), EC 4.1.3.39
   Pyruvate + Acetaldehyde ⇌ 4-Hydroxy-2-oxovalerate  (cytosol)
   Genes: A4U99_RS15930

4. 2-oxopent-4-enoate hydratase (rxn01893_c0), EC 4.2.1.80
   H2O + Oxopent-4-enoate → 4-Hydroxy-2-oxovalerate  (cytosol)
   Genes: A4U99_RS15940

5. L-Phenylalanine:2-oxoglutarate aminotransferase (rxn00493_c0), EC 2.6.1.1, 2.6.1.5, 2.6.1.57
   2-Oxoglutarate + L-Phenylalanine ⇌ L-Glutamate + Phenylpyruvate  (cytosol)
   Genes: A4U99_RS10850

Genes: A4U99_RS02305, A4U99_RS13605, A4U99_RS16300, A4U99_RS15415, A4U99_RS02455, A4U99_RS15930, A4U99_RS15940, A4U99_RS10850